# Glycerophospholipid metabolism - Moraxella sp. K23
KEGG pathway morx00564
Organism: Moraxella sp. K23 (Prokaryotes > Bacteria > other Gammaproteobacteria > Moraxella)
Projected from a reference pathway through KEGG orthologs, so not all of it need apply to this organism.
Only part of this genome's gene assignments is listed here.
Class: Metabolism > Lipid metabolism

## Phosphatidylethanolamine (PE) biosynthesis, PA => PS => PE (module M00093, complete in this genome)
1) Phosphatidate => CDP-diacylglycerol. Reaction R01799.
2) CDP-diacylglycerol => Phosphatidylserine. CDP-diacylglycerol + L-Serine <=> CMP + Phosphatidylserine (R01800, EC 2.7.8.8). Catalysed by CDP-diacylglycerol---serine O-phosphatidyltransferase: pssA (MOXK23_09590).
3) Phosphatidylserine => Phosphatidylethanolamine. Phosphatidylserine <=> Phosphatidylethanolamine + CO2 (R02055, EC 4.1.1.65). Catalysed by phosphatidylserine decarboxylase: asd_2 (MOXK23_18660).

## Further reactions
- Phosphatidylcholine => 1-Acyl-sn-glycero-3-phosphocholine. Phosphatidylcholine + H2O <=> 1-Acyl-sn-glycero-3-phosphocholine + Fatty acid (R01315, EC 3.1.1.4). Catalysed by phospholipase A1/A2: MOXK23_05200.
- Phosphatidylcholine => 2-Acyl-sn-glycero-3-phosphocholine. Phosphatidylcholine + H2O <=> 2-Acyl-sn-glycero-3-phosphocholine + Fatty acid (R01316, EC 3.1.1.32). Catalysed by phospholipase A1/A2: MOXK23_05200.
- sn-Glycerol 3-phosphate => 1-Acyl-sn-glycerol 3-phosphate. sn-Glycerol 3-phosphate + Acyl-CoA <=> 1-Acyl-sn-glycerol 3-phosphate + CoA (R00851, EC 2.3.1.15). Catalysed by glycerol-3-phosphate O-acyltransferase: plsB (MOXK23_00880).
- Phosphatidylserine => 2-Acyl-sn-glycero-3-phosphoserine. Phosphatidylserine + H2O <=> 2-Acyl-sn-glycero-3-phosphoserine + Fatty acid (R04034, EC 3.1.1.32). Catalysed by phospholipase A1/A2: MOXK23_05200.
- Phosphatidylethanolamine => 1-Acyl-sn-glycero-3-phosphoethanolamine. Phosphatidylethanolamine + H2O <=> 1-Acyl-sn-glycero-3-phosphoethanolamine + Fatty acid (R02053, EC 3.1.1.4). Catalysed by phospholipase A1/A2: MOXK23_05200.
- Phosphatidylethanolamine => 2-Acyl-sn-glycero-3-phosphoethanolamine. Phosphatidylethanolamine + H2O <=> 2-Acyl-sn-glycero-3-phosphoethanolamine + Fatty acid (R02054, EC 3.1.1.32). Catalysed by phospholipase A1/A2: MOXK23_05200.
- CDP-diacylglycerol => Phosphatidylglycerophosphate. CDP-diacylglycerol + sn-Glycerol 3-phosphate <=> CMP + Phosphatidylglycerophosphate (R01801, EC 2.7.8.5). Catalysed by CDP-diacylglycerol---glycerol-3-phosphate 3-phosphatidyltransferase: pgsA (MOXK23_01240).
- Phosphatidylglycerol => Cardiolipin. 2 Phosphatidylglycerol <=> Cardiolipin + Glycerol (R07390, EC 2.7.8.-). Catalysed by cardiolipin synthase A/B: cls (MOXK23_02060).

## Modules complete in this genome
- Phosphatidylethanolamine (PE) biosynthesis, PA => PS => PE (M00093)
